Klebsiella_1 (cgj-tang/MAMBO_MCMC_run): Glyoxylate and dicarboxylate metabolism
Organism: an organism or community that the file does not name
15 reactions and 25 genes.
The model file names no subsystems; reactions are grouped by the subsystem or pathway that their identifiers have in BiGG, VMH, KEGG or MetaCyc, so a group may be only a fragment of its pathway.

1. glycolaldehyde:NAD+ oxidoreductase, EC 1.2.1.21
   H2O + NAD + Glycolaldehyde → NADH + 2 H+ + Glycolate  (cytosol_0)
   Genes: kb|g.2716.peg.1449

2. Glycolate:NAD+ oxidoreductase, EC 1.1.1.26, 1.1.1.29, 1.1.99.14
   NAD + Glycolate ⇌ NADH + Glyoxalate + H+  (cytosol_0)
   Genes: (kb|g.2716.peg.2983) and (kb|g.2716.peg.2983)

3. Glycolate:NADP+ oxidoreductase, EC 1.1.1.26, 1.1.1.79
   NADP + Glycolate ⇌ NADPH + Glyoxalate + H+  (cytosol_0)
   Genes: (kb|g.2716.peg.2983) and (kb|g.2716.peg.2983)

4. 4-Hydroxy-2-oxoglutarate glyoxylate-lyase, EC 4.1.3.16, 4.1.3.42
   4-Hydroxy-2-oxoglutarate ⇌ Pyruvate + Glyoxalate  (cytosol_0)
   Genes: (kb|g.2716.peg.580) and (kb|g.2716.peg.580)

5. Isocitrate glyoxylate-lyase, EC 4.1.3.1
   Isocitrate ⇌ Succinate + Glyoxalate  (cytosol_0)
   Genes: kb|g.2716.peg.4643

6. Glycerate NAD oxidoreductase, EC 1.1.1.60
   NAD + Glycerate ⇌ NADH + H+ + Tartronate semialdehyde  (cytosol_0)
   Genes: (kb|g.2716.peg.1193) or (kb|g.2716.peg.4056)

7. Glycerate NADP oxidoreductase, EC 1.1.1.60
   NADP + Glycerate ⇌ NADPH + H+ + Tartronate semialdehyde  (cytosol_0)
   Genes: (kb|g.2716.peg.1193) or (kb|g.2716.peg.4056)

8. Hydroxypyruvate ketol-isomerase, EC 5.3.1.22
   Hydroxypyruvate ⇌ Tartronate semialdehyde  (cytosol_0)
   Genes: (kb|g.2716.peg.2354) or (kb|g.2716.peg.27) or (kb|g.2716.peg.1813)

9. R Tartrate hydro lyase, EC 4.2.1.32
   Tartrate → H2O + Oxaloacetate  (cytosol_0)
   Genes: (kb|g.2716.peg.3765) or (kb|g.2716.peg.3907)

10. hydrogen-peroxide:hydrogen-peroxide oxidoreductase, EC 1.11.1.21, 1.11.1.6
   2 H2O2 → 2 H2O + O2  (cytosol_0)
   Genes: (kb|g.2716.peg.2265) or (kb|g.2716.peg.1617)

11. tartrate dehydrogenase, EC 1.1.1.93
   NAD + Tartrate ⇌ NADH + H+ + Oxaloglycolate  (cytosol_0)
   Genes: ((kb|g.2716.peg.2996) or (kb|g.2716.peg.2322)) and ((kb|g.2716.peg.2996) or (kb|g.2716.peg.2322))

12. meso-Tartaric acid:NAD+ oxidoreductase, EC 1.1.1.93
   NAD + meso-Tartrate ⇌ NADH + H+ + Oxaloglycolate  (cytosol_0)
   Genes: ((kb|g.2716.peg.2996) or (kb|g.2716.peg.2322)) and ((kb|g.2716.peg.2996) or (kb|g.2716.peg.2322))

13. 2-Phosphoglycolate phosphohydrolase, EC 3.1.3.18
   H2O + 2-Phosphoglycolate → Phosphate + H+ + Glycolate  (cytosol_0)
   Genes: kb|g.2716.peg.2394

14. 10-Formyltetrahydrofolate amidohydrolase, EC 3.5.1.10
   H2O + 10-Formyltetrahydrofolate → Formate + H+ + Tetrahydrofolate  (cytosol_0)
   Genes: kb|g.2716.peg.1909

15. Formate:NAD+ oxidoreductase, EC 1.17.1.9, 1.2.1.2
   NAD + Formate → NADH + CO2  (cytosol_0)
   Genes: (kb|g.2716.peg.1191) or (kb|g.2716.peg.1381) or (kb|g.2716.peg.4550) or (kb|g.2716.peg.1884) or (kb|g.2716.peg.4649) or (kb|g.2716.peg.1003) or (kb|g.2716.peg.4066) or (kb|g.2716.peg.4156)

Genes: kb|g.2716.peg.1449, kb|g.2716.peg.2983, kb|g.2716.peg.1191, kb|g.2716.peg.1381, kb|g.2716.peg.4550, kb|g.2716.peg.1884, kb|g.2716.peg.4649, kb|g.2716.peg.1003, kb|g.2716.peg.4066, kb|g.2716.peg.4156, kb|g.2716.peg.1193, kb|g.2716.peg.4056, kb|g.2716.peg.580, kb|g.2716.peg.3765, kb|g.2716.peg.3907, kb|g.2716.peg.2265, kb|g.2716.peg.1617, kb|g.2716.peg.2996, kb|g.2716.peg.2322, kb|g.2716.peg.2394, kb|g.2716.peg.1909, kb|g.2716.peg.2354, kb|g.2716.peg.27, kb|g.2716.peg.1813, kb|g.2716.peg.4643